Path2Models BMID000000141905: Nitrotoluene degradation
Organism: Halorhodospira halophila (strain DSM 244 / SL1)
1 reaction and 2 genes.
The model assigns no subsystems; reactions are grouped by the KEGG pathway of their KEGG reaction, so a group may be only a fragment of its pathway. Arrows are two-way because the pipeline did not curate directions.

1. R08035 (MNXR17779_i), EC 1.8.99.3
   2,4,6-triaminotoluene <-> 2,4-Diamino-6-hydroxylaminotoluene  (intracellular)
   Genes: Hhal_1951 or Hhal_1952

Genes: Hhal_1951, Hhal_1952